Nitrogen metabolism in an organism or community that the file does not name
Subsystem of SRR9220773.asm1 (Gibbons-Lab/2021_microbiome_course_data), a genome-scale metabolic model of an organism or community that the file does not name. It holds 6 reactions and 4 genes.
The model file names no subsystems; reactions are grouped by the subsystem or pathway that their identifiers have in BiGG, VMH, KEGG or MetaCyc, so a group may be only a fragment of its pathway.

- Allantoin + H2O → Allantoate + H+ in the cytosol. Allantoinase (EC 3.5.2.5), encoded by k141_20_258.
- CO2 + H2O ⇌ Carbonic acid in the cytosol. Carboxylic acid dissociation, encoded by k141_20_1070.
- 2 H+ [periplasm] + Nitrite [periplasm] + 3 Ubiquinol-8 [cytosol] → 2 H2O [periplasm] + Ammonium [periplasm] + 3 Ubiquinone-8 [cytosol]. Nitrite Reductase (Ubiquinole-8, periplasm), no gene assigned.
- H2O + 2 H+ + (-)-Ureidoglycolate → CO2 + Glyoxylate + 2 Ammonium in the cytosol. Ureidoglycolate hydrolase (EC 3.5.1.116, 3.5.3.19), no gene assigned.
- L-Glutamate + H2O + Nicotinamide adenine dinucleotide ⇌ 2-Oxoglutarate + 2 H+ + Nicotinamide adenine dinucleotide - reduced + Ammonia in the cytosol. Glutamate dehydrogenase (NAD) (EC 1.4.1.2, 1.4.1.3, 1.4.1.4), encoded by k141_20_1076.
- 2-Oxoglutarate + 2 Reduced ferredoxin + L-Glutamine + 2 H+ → 2 Oxidized ferredoxin + 2 L-Glutamate in the cytosol. L-glutamate ferredoxin oxidoreductase (EC 1.4.7.1), encoded by k141_20_270.

Genes: k141_20_258, k141_20_1076, k141_20_270, k141_20_1070